beta-Lactam resistance - Clostridium beijerinckii NCIMB 14988
KEGG pathway cbei01501
Organism: Clostridium beijerinckii NCIMB 14988 (Prokaryotes > Bacteria > Clostridia > Clostridium)
Genes are placed on KEGG's reference pathway by orthology. The organism may not use every step.
Class: Human Diseases > Drug resistance: antimicrobial

[Interactions and regulation (reference wiring, genes placed by orthology)]
- LF65_01051 [penP] inhibits beta-Lactam antibiotics.
- beta-Lactam antibiotics inhibits LF65_04749 [mrcA], LF65_00565 [mrdA] and LF65_03053 [acrA].
- beta-Lactam antibiotics indirectly activates LF65_05558 [oppB] group (LF65_05558 [oppB], LF65_05557 [oppC], LF65_05556 [oppD], LF65_05555 [oppF]).
- beta-Lactam antibiotics activates LF65_01022 [blaR1]/LF65_01873 [blaR1]/LF65_06405 [blaR1].

[Genes]
- LF65_01022: peptidase M56, BlaR1 [K02172]
- LF65_01873: hypothetical protein [K02172]
- LF65_06405: peptidase M56 [K02172]
- LF65_03053: efflux transporter periplasmic adaptor subunit [K03585]
- LF65_04749: peptidase [K05366; EC 2.4.99.28, 3.4.16.4]
- LF65_00565: penicillin-binding protein [K05515; EC 3.4.16.4]
- LF65_05555: oligopeptide transport system ATP-binding protein [K10823]
- LF65_05558: oligopeptide transport system permease protein [K15581]
- LF65_05557: oligopeptide transport system permease protein [K15582]
- LF65_05556: oligopeptide transport system ATP-binding protein [K15583]
- LF65_01051: serine hydrolase [K17836; EC 3.5.2.6]
